GCF_001421965 (apachecolab/GEM-Generation-Pipeline): Threonine and Lysine Metabolism
Organism: an organism or community that the file does not name
16 reactions and 22 genes.
The model file names no subsystems; reactions are grouped by the subsystem or pathway that their identifiers have in BiGG, VMH, KEGG or MetaCyc, so a group may be only a fragment of its pathway.

reaction | equation | compartment | EC | gene rule | PMID
ASPK: Aspartate kinase | L-Aspartate + ATP ⇌ 4-Phospho-L-aspartate + ADP | cytosol | 2.7.2.4 | WP_055999243.1 | -
ASAD: Aspartate-semialdehyde dehydrogenase | L-Aspartate 4-semialdehyde + NADP+ + Phosphate ⇌ 4-Phospho-L-aspartate + H+ + NADPH | cytosol | 1.2.1.11 | WP_055995401.1 | -
ATHRDHr: L-allo-threonine dehydrogenase | L-Allo-threonine + NADP+ ⇌ L-2-Amino-3-oxobutanoate + H+ + NADPH | cytosol | 1.1.1.381 | WP_055994308.1 or WP_056002962.1 | -
HSDy: Homoserine dehydrogenase (NADPH) | L-Homoserine + NADP+ ⇌ L-Aspartate 4-semialdehyde + H+ + NADPH | cytosol | 1.1.1.3 | WP_056002264.1 | -
DHDPS: Dihydrodipicolinate synthase | L-Aspartate 4-semialdehyde + Pyruvate → 2,3-Dihydrodipicolinate + 2 H2O + H+ | cytosol | - | WP_055999877.1 or WP_056002160.1 | -
DHDPRy: Dihydrodipicolinate reductase (NADPH) | 2,3-Dihydrodipicolinate + H+ + NADPH → NADP+ + 2,3,4,5-Tetrahydrodipicolinate | cytosol | 1.3.1.26 | WP_056003399.1 | -
THDPS: Tetrahydrodipicolinate succinylase | H2O + Succinyl-CoA + 2,3,4,5-Tetrahydrodipicolinate → CoA + N-Succinyl-2-L-amino-6-oxoheptanedioate | cytosol | 2.3.1.117 | WP_055999117.1 | -
SDPTA: Succinyldiaminopimelate transaminase | 2-Oxoglutarate + N-Succinyl-LL-2,6-diaminoheptanedioate ⇌ L-Glutamate + N-Succinyl-2-L-amino-6-oxoheptanedioate | cytosol | 2.6.1.17 | WP_056000008.1 | -
HSK: Homoserine kinase | ATP + L-Homoserine → ADP + H+ + O-Phospho-L-homoserine | cytosol | 2.7.1.39 | WP_056001699.1 | -
THRS: Threonine synthase | H2O + O-Phospho-L-homoserine → Phosphate + L-Threonine | cytosol | 4.2.3.1 | WP_055996686.1 or WP_055997944.1 | -
THRA: Threonine aldolase | L-Threonine → Acetaldehyde + Glycine | cytosol | 4.1.2.48, 4.1.2.5 | WP_055996639.1 or WP_056002231.1 | -
SDPDS: Succinyl-diaminopimelate desuccinylase | H2O + N-Succinyl-LL-2,6-diaminoheptanedioate → LL-2,6-Diaminoheptanedioate + Succinate | cytosol | 3.5.1.18 | WP_055999489.1 or WP_056001843.1 or WP_056003189.1 | -
DAPE: Diaminopimelate epimerase | LL-2,6-Diaminoheptanedioate ⇌ Meso-2,6-Diaminoheptanedioate | cytosol | 5.1.1.7 | WP_056000981.1 | -
DAPDC: Diaminopimelate decarboxylase | Meso-2,6-Diaminoheptanedioate + H+ → CO2 + L-Lysine | cytosol | 4.1.1.20 | WP_055994439.1 or WP_056002716.1 | -
LYSDC: Lysine decarboxylase | H+ + L-Lysine → 1,5-Diaminopentane + CO2 | cytosol | 4.1.1.18 | WP_055998680.1 | -
THRA2: L-allo-Threonine Aldolase | L-Allo-threonine → Acetaldehyde + Glycine | cytosol | - | WP_055996639.1 or WP_056002231.1 | -

Genes: WP_055995401.1, WP_055999243.1, WP_055994308.1, WP_056002962.1, WP_055994439.1, WP_056002716.1, WP_056000981.1, WP_056003399.1, WP_055999877.1, WP_056002160.1, WP_056002264.1, WP_056001699.1, WP_055998680.1, WP_055999489.1, WP_056001843.1, WP_056003189.1, WP_056000008.1, WP_055999117.1, WP_055996639.1, WP_056002231.1, WP_055996686.1, WP_055997944.1